E. coli iJR904 (bioasp/meneco-pp): Alternate Carbon Metabolism
Organism: an organism or community that the file does not name
111 reactions.
The model file names no subsystems; reactions are grouped by the subsystem or pathway that their identifiers have in BiGG, VMH, KEGG or MetaCyc, so a group may be only a fragment of its pathway.

- (S)-Propane-1,2-diol [extraorganism] ⇌ (S)-Propane-1,2-diol [cytosol]. S-Propane-1,2-diol facilitated transport, no gene assigned.
- H+ + lald-L + NADH ⇌ (S)-Propane-1,2-diol + NAD+ in the cytosol. Lacaldehyde reductase (S-propane-1,2-diol forming) (EC 1.1.1.77), no gene assigned.
- 2-Dehydro-D-gluconate + H+ + NADH → D-Gluconate + NAD+ in the cytosol. 2-dehydro-D-gluconate reductase (NADH), no gene assigned.
- 5-Dehydro-D-gluconate + H+ + NADPH ⇌ NADP+ + D-Gluconate in the cytosol. 5-dehydro-D-gluconate reductase (EC 1.1.1, 1.1.1.69), no gene assigned.
- ATP C10H12N5O13P3 + D-Gluconate → ADP C10H12N5O10P2 + H+ + 6-Phospho-D-gluconate in the cytosol. Gluconokinase (EC 2.7.1.12), no gene assigned.
- 2-Dehydro-D-gluconate + H+ + NADPH → NADP+ + D-Gluconate in the cytosol. 2-dehydro-D-gluconate reductase (NADPH) (EC 1.1.1.215), no gene assigned.
- 3-hydroxycinnamic acid + H+ + NADH + O2 → 2,3-dihydroxicinnamic acid + H2O + NAD+ in the cytosol. 3-hydroxycinnamate hydroxylase (EC 1.14.13.127), no gene assigned.
- 2,3-dihydroxicinnamic acid + O2 → 2-hydroxy-6-ketononatrienedioate in the cytosol. 2,3-dihydroxycinnamate 1,2-dioxygenase (EC 1.13.11.16), no gene assigned.
- H2O + 2-hydroxy-6-ketononatrienedioate → 2 H+ + 2-Oxopent-4-enoate + Fumarate in the cytosol. 2-hydroxy-6-ketononotrienedioate hydrolase (EC 3.7.1.14), no gene assigned.
- H2O + 2-Oxopent-4-enoate → 4-Hydroxy-2-oxopentanoate in the cytosol. 2-oxopent-4-enoate hydratase (EC 4.2.1.80), no gene assigned.
- 4-Hydroxy-2-oxopentanoate → Pyruvate + Acetaldehyde in the cytosol. 4-hydroxy-2-oxopentanoate aldolase (EC 4.1.2, 4.1.2.n4, 4.1.3.39), no gene assigned.
- Acetaldehyde + H2O + NAD+ → Acetate + 2 H+ + NADH in the cytosol. Aldehyde dehydrogenase (acetaldehyde, NAD) (EC 1.2.1.3, 1.2.1.5), no gene assigned.
- Methylisocitrate ⇌ Pyruvate + Succinate in the cytosol. Methylisocitrate lyase (EC 4.1.3.30), no gene assigned.
- Propanoyl-CoA + Succinate → Succinyl-CoA + Propionate (n-C3:0) in the cytosol. Propanoyl-CoA: succinate CoA-transferase (EC 2.8.3.1), no gene assigned.
- ATP C10H12N5O13P3 + CoA + Propionate (n-C3:0) → ADP C10H12N5O10P2 + Propanoyl-CoA + Phosphate in the cytosol. Acetate-CoA ligase (ADP-forming) (EC 6.2.1.13), no gene assigned.
- H2O + Oxaloacetate + Propanoyl-CoA → H+ + 2-Methylcitrate + CoA in the cytosol. 2-methylcitrate synthase (EC 2.3.3.5), no gene assigned.
- 2-Methylcitrate → H2O + Cis-2-Methylaconitate in the cytosol. 2-methylcitrate dehydratase (EC 4.2.1.79), no gene assigned.
- Phosphate + Propanoyl-CoA → Propanoyl phosphate + CoA in the cytosol. Phosphate acetyltransferase (EC 2.3.1.222, 2.3.1.8), no gene assigned.
- ADP C10H12N5O10P2 + Propanoyl phosphate ⇌ ATP C10H12N5O13P3 + Propionate (n-C3:0) in the cytosol. Propionate kinase (EC 2.7.2.15), no gene assigned.
- Succinyl-CoA → (R)-Methylmalonyl-CoA in the cytosol. Methylmalonyl-CoA mutase (EC 5.4.99.2), no gene assigned.
- (R)-Methylmalonyl-CoA ⇌ (S)-Methylmalonyl-CoA in the cytosol. Methylmalonyl-CoA epimerase (EC 5.1.99.1), no gene assigned.
- H+ + (S)-Methylmalonyl-CoA → CO2 + Propanoyl-CoA in the cytosol. Methylmalonyl-CoA decarboxylase (EC 4.1.1.41, 4.1.1.9), no gene assigned.
- 3-(3-hydroxy-phenyl)propionate + H+ + NADH + O2 → H2O + NAD+ + 3-(2,3-Dihydroxyphenyl)propanoate in the cytosol. 3-(3-hydroxy-phenyl)propionate hydroxylase (EC 1.14.13.127), no gene assigned.
- 3-(2,3-Dihydroxyphenyl)propanoate + O2 → 2-Hydroxy-6-oxonona-2,4-diene-1,9-dioate in the cytosol. 2,3-dihydroxypheylpropionate 1,2-dioxygenase (EC 1.13.11.16), no gene assigned.
- H2O + 2-Hydroxy-6-oxonona-2,4-diene-1,9-dioate → Succinate + 2 H+ + 2-Oxopent-4-enoate in the cytosol. 2-hydroxy-6-ketonona-2,4-dienedioic acid hydrolase (EC 3.7.1.14), no gene assigned.
- ru5p-D ⇌ D-Arabinose 5-phosphate in the cytosol. Arabinose-5-phosphate isomerase (EC 5.3.1.13), no gene assigned.
- Arbutin 6-phosphate + H2O → D-Glucose 6-phosphate + Hydroquinone in the cytosol. Arbutin 6-phosphate glucohydrolase (EC 3.2.1.86), no gene assigned.
- D-Glucose 1-phosphate ⇌ D-Glucose 6-phosphate in the cytosol. Phosphoglucomutase (EC 5.4.2.2, 5.4.2.5, 5.4.2.8), no gene assigned.
- D-Glucose 6-phosphate + UDPglucose → Alpha,alpha'-Trehalose 6-phosphate + H+ + UDP C9H11N2O12P2 in the cytosol. Alpha,alpha-trehalose-phosphate synthase (UDP-forming) (EC 2.4.1.15), no gene assigned.
- H2O + Alpha,alpha'-Trehalose 6-phosphate → D-Glucose 6-phosphate + glc-D in the cytosol. Trehalose-6-phosphate hydrolase (EC 3.2.1.122, 3.2.1.93), no gene assigned.
- H2O + Alpha,alpha'-Trehalose 6-phosphate → Phosphate + Trehalose in the cytosol. Trehalose-phosphatase (EC 3.1.3.12), no gene assigned.
- H2O + Trehalose → 2 glc-D in the cytosol. Alpha,alpha-trehalase (EC 3.2.1.28), no gene assigned.
- Acetoacetate + Acetyl-CoA → Acetate + Acetoacetyl-CoA in the cytosol. Acetyl-CoA:acetoacetyl-CoA transferase (EC 2.8.3.8, 2.8.3.9), no gene assigned.
- N-Acetylneuraminate → Pyruvate + N-Acetyl-D-mannosamine in the cytosol. N-Acetylneuraminate lyase (EC 4.1.3.3), no gene assigned.
- N-Acetyl-D-mannosamine + ATP C10H12N5O13P3 → ADP C10H12N5O10P2 + H+ + N-Acetyl-D-mannosamine 6-phosphate in the cytosol. N-acetyl-D-mannosamine kinase (EC 2.7.1.60), no gene assigned.
- D-Altronate → 2-Dehydro-3-deoxy-D-gluconate + H2O in the cytosol. Altronate hydrolase (EC 4.2.1.7), no gene assigned.
- 2-Dehydro-3-deoxy-D-gluconate + ATP C10H12N5O13P3 → ADP C10H12N5O10P2 + 2-Dehydro-3-deoxy-D-gluconate 6-phosphate + H+ in the cytosol. 2-dehydro-3-deoxygluconokinase (EC 2.7.1.178, 2.7.1.45), no gene assigned.
- arab-L ⇌ rbl-L in the cytosol. L-arabinose isomerase (EC 5.3.1.4, 5.3.1.5), no gene assigned.
- Acetyl-CoA + Butyrate (n-C4:0) → Acetate + Butanoyl-CoA in the cytosol. Acetyl-CoA:butyrate-CoA transferase (EC 2.8.3.8), no gene assigned.
- Butanoyl-CoA + FAD + H2O + NAD+ → H+ + FADH2 + Acetoacetyl-CoA + NADH in the cytosol. Fatty acid oxidation (Butanoyl-CoA ), no gene assigned.
- Trans-Cinnamate + H+ + NADH + O2 → NAD+ + Cis-3-(3-carboxyethenyl)-3,5-cyclohexadiene-1,2-diol in the cytosol. Cinnamate dioxygenase (EC 1.14.12.19), no gene assigned.
- Cis-3-(3-carboxyethenyl)-3,5-cyclohexadiene-1,2-diol + NAD+ → H+ + 2,3-dihydroxicinnamic acid + NADH in the cytosol. 2,3-dihydroxycinnamate dehydrogenase (EC 1.3.1.87), no gene assigned.
- 2,5-diketo-D-gluconate + H+ + NADPH → NADP+ + 2-Dehydro-L-gulonate in the cytosol. 2,5-diketo-D-gluconate reductase, no gene assigned.
- 2-Dehydro-L-gulonate + H+ + NADPH → NADP+ + idon-L in the cytosol. 2-dehydro-L-gulonate reductase (NADPH), no gene assigned.
- 5-Dehydro-D-gluconate + H+ + NADH ⇌ idon-L + NAD+ in the cytosol. L-idonate 5-dehydrogenase (EC 1.1.1.264, 1.1.1.366), no gene assigned.
- 2,5-diketo-D-gluconate + H+ + NADH → 5-Dehydro-D-gluconate + NAD+ in the cytosol. 2,5-diketo-D-gluconate reductase (NADH), no gene assigned.
- 5-Dehydro-D-gluconate + H+ + NADPH → NADP+ + idon-L in the cytosol. L-indonate 5-dehydrogenase (NADP) (EC 1.1.1.264), no gene assigned.
- 2,5-diketo-D-gluconate + H+ + NADPH → 5-Dehydro-D-gluconate + NADP+ in the cytosol. 2,5-diketo-D-gluconate reductase (NADPH) (EC 1.1.1, 1.1.1.215), no gene assigned.
- 2,3-Dioxo-L-gulonate + H+ + NADH → 3-Dehydro-L-gulonate + NAD+ in the cytosol. 2,3 dioxo-L-gulonate reductase (EC 1.1.1.130), no gene assigned.
- fuc-L ⇌ fcl-L in the cytosol. L-fucose isomerase (EC 5.3.1.3), no gene assigned.
- ATP C10H12N5O13P3 + fcl-L → ADP C10H12N5O10P2 + H+ + L-Fuculose 1-phosphate in the cytosol. L-fuculokinase (EC 2.7.1.51), no gene assigned.
- L-Fuculose 1-phosphate ⇌ lald-L + Dihydroxyacetone phosphate in the cytosol. L-fuculose 1-phosphate aldolase (EC 4.1.2.17), no gene assigned.
- Glycerol 3-phosphate + NADP+ ⇌ H+ + NADPH + Dihydroxyacetone phosphate in the cytosol. Glycerol-3-phosphate dehydrogenase (NADP) (EC 1.1.1.94), no gene assigned.
- L-Rhamnulose 1-phosphate ⇌ lald-L + Dihydroxyacetone phosphate in the cytosol. Rhamnulose-1-phosphate aldolase (EC 4.1.2.19), no gene assigned.
- tagdp-D ⇌ Glyceraldehyde 3-phosphate + Dihydroxyacetone phosphate in the cytosol. Tagatose-bisphosphate aldolase (EC 4.1.2.40), no gene assigned.
- H2O + lald-L + NAD+ → 2 H+ + lac-L + NADH in the cytosol. Lactaldehyde dehydrogenase (EC 1.2.1.22), no gene assigned.
- H2O + Sucrose 6-phosphate → D-Glucose 6-phosphate + D-Fructose in the cytosol. Beta-fructofuranosidase (EC 3.2.1.26), no gene assigned.
- ATP C10H12N5O13P3 + D-Fructose 1-phosphate → ADP C10H12N5O10P2 + H+ + D-Fructose 1,6-bisphosphate in the cytosol. Fructose-1-phosphate kinase (EC 2.7.1.56), no gene assigned.
- D-Glucosamine 6-phosphate + H2O → Ammonium + D-Fructose 6-phosphate in the cytosol. Glucosamine-6-phosphate deaminase (EC 3.5.99.6), no gene assigned.
- D-Mannitol 1-phosphate + NAD+ ⇌ H+ + D-Fructose 6-phosphate + NADH in the cytosol. Mannitol-1-phosphate 5-dehydrogenase (EC 1.1.1.17), no gene assigned.
- D-Mannose 6-phosphate ⇌ D-Fructose 6-phosphate in the cytosol. Mannose-6-phosphate isomerase (EC 5.3.1.8), no gene assigned.
- NAD+ + D-Sorbitol 6-phosphate ⇌ H+ + D-Fructose 6-phosphate + NADH in the cytosol. Sorbitol-6-phosphate dehydrogenase (EC 1.1.1.140), no gene assigned.
- galct-D → H2O + 5-Dehydro-4-deoxy-D-glucarate in the cytosol. Galactarate dehydratase (EC 4.2.1.42), no gene assigned.
- 5-Dehydro-4-deoxy-D-glucarate → Pyruvate + 2-Hydroxy-3-oxopropanoate in the cytosol. 5-dehydro-4-deoxyglucarate aldolase (EC 4.1.2.20), no gene assigned.
- Hydroxypyruvate ⇌ 2-Hydroxy-3-oxopropanoate in the cytosol. Hydroxypyruvate isomerase (EC 5.3.1.22), no gene assigned.
- galctn-D → 2-Dehydro-3-deoxy-D-galactonate + H2O in the cytosol. Galactonate dehydratase (EC 4.2.1.140, 4.2.1.6), no gene assigned.
- 2-Dehydro-3-deoxy-D-galactonate + ATP C10H12N5O13P3 → ADP C10H12N5O10P2 + H+ + 2-Dehydro-3-deoxy-D-galactonate 6-phosphate in the cytosol. 2-dehydro-3-deoxygalactonokinase (EC 2.7.1.178, 2.7.1.58), no gene assigned.
- D-Glucarate → H2O + 5-Dehydro-4-deoxy-D-glucarate in the cytosol. Glucarate dehydratase (EC 4.2.1.40), no gene assigned.
- Galactitol 1-phosphate + NAD+ ⇌ H+ + tag6p-D + NADH in the cytosol. Galactitol-1-phosphate dehydrogenase (EC 1.1.1.251, 1.1.1.), no gene assigned.
- ATP C10H12N5O13P3 + tag6p-D → tagdp-D + ADP C10H12N5O10P2 + H+ in the cytosol. Phosphofructokinase (EC 2.7.1.11, 2.7.1.144, 2.7.1.56), no gene assigned.
- Glycerol + NAD+ → H+ + Dihydroxyacetone + NADH in the cytosol. Glycerol dehydrogenase (EC 1.1.1.6), no gene assigned.
- Dihydroxyacetone + Phosphoenolpyruvate → Pyruvate + Dihydroxyacetone phosphate in the cytosol. Dihydroxyacetone phosphotransferase (EC 2.7.1.121), no gene assigned.
- Glycolate C2H3O3 + Ubiquinone-8 → Glyoxylate + Ubiquinol-8 in the cytosol. Glycolate oxidase, no gene assigned.
- Glycolate C2H3O3 + Menaquinone 8 → Menaquinol 8 + Glyoxylate in the cytosol. Glycolate oxidase, no gene assigned.
- 2-Demethylmenaquinone 8 + Glycolate C2H3O3 → 2-Demethylmenaquinol 8 + Glyoxylate in the cytosol. Glycolate oxidase, no gene assigned.
- ATP C10H12N5O13P3 + Glycerol → ADP C10H12N5O10P2 + H+ + Glycerol 3-phosphate in the cytosol. Glycerol kinase (EC 2.7.1.30), no gene assigned.
- D-Glucuronate ⇌ D-Fructuronate in the cytosol. Glucuronate isomerase (D-glucuronate) (EC 5.3.1.12), no gene assigned.
- D-Mannonate + NAD+ ⇌ H+ + D-Fructuronate + NADH in the cytosol. Mannonate oxidoreductase (EC 1.1.1.57), no gene assigned.
- D-Galacturonate ⇌ D-Tagaturonate in the cytosol. Glucuronate isomerase (D-galacturonate) (EC 5.3.1.12), no gene assigned.
- H+ + Hydroxypyruvate + NADH → NAD+ + (R)-Glycerate in the cytosol. Hydroxypyruvate reductase (NADH) (EC 1.1.1.26, 1.1.1.29, 1.1.1.81), no gene assigned.
- H+ + Hydroxypyruvate + NADPH → NADP+ + (R)-Glycerate in the cytosol. Hydroxypyruvate reductase (NADPH) (EC 1.1.1, 1.1.1.79, 1.1.1.81), no gene assigned.
- 3-keto-L-gulonate-6-phosphate + H+ → CO2 + xu5p-L in the cytosol. 3-keto-L-gulonate 6-phosphate decarboxylase (EC 4.1.1.85), no gene assigned.
- xu5p-L → ru5p-L in the cytosol. L-xylulose 5-phosphate 3-epimerase (EC 5.-.-.-, 5.1.3.22), no gene assigned.
- ru5p-L ⇌ xu5p-D in the cytosol. L-ribulose-phosphate 4-epimerase (EC 5.1.3.4), no gene assigned.
- H2O + Lactose C12H22O11 → D-Galactose + glc-D in the cytosol. B-galactosidase (EC 3.2.1.108, 3.2.1.23), no gene assigned.
- ATP C10H12N5O13P3 + D-Galactose ⇌ ADP C10H12N5O10P2 + H+ + Alpha-D-Galactose 1-phosphate in the cytosol. Galactokinase (EC 2.7.1.6), no gene assigned.
- Alpha-D-Galactose 1-phosphate + UDPglucose ⇌ D-Glucose 1-phosphate + UDPgalactose in the cytosol. UDPglucose--hexose-1-phosphate uridylyltransferase (EC 2.7.7.12), no gene assigned.
- Maltopentaose + Phosphate ⇌ D-Glucose 1-phosphate + Maltotetraose in the cytosol. Maltodextrin phosphorylase (maltopentaose) (EC 2.4.1.1), no gene assigned.
- Maltohexaose + Phosphate ⇌ D-Glucose 1-phosphate + Maltopentaose in the cytosol. Maltodextrin phosphorylase (maltohexaose) (EC 2.4.1.1), no gene assigned.
- Maltoheptaose + Phosphate ⇌ Maltohexaose + D-Glucose 1-phosphate in the cytosol. Maltodextrin phosphorylase (maltoheptaose) (EC 2.4.1.1), no gene assigned.
- Maltose C12H22O11 + Maltohexaose → glc-D + Maltoheptaose in the cytosol. Amylomaltase (maltohexaose) (EC 2.4.1.25), no gene assigned.
- H2O + Maltoheptaose → Maltohexaose + glc-D in the cytosol. Maltodextrin glucosidase (maltoheptaose) (EC 3.2.1.20), no gene assigned.
- H2O + Maltohexaose → glc-D + Maltopentaose in the cytosol. Maltodextrin glucosidase (maltohexaose) (EC 3.2.1.20), no gene assigned.
- Maltose C12H22O11 + Maltopentaose → Maltohexaose + glc-D in the cytosol. Amylomaltase (maltopentaose) (EC 2.4.1.25), no gene assigned.
- H2O + Maltopentaose → Maltotetraose + glc-D in the cytosol. Maltodextrin glucosidase (maltopentaose) (EC 3.2.1.20, 3.2.1.74), no gene assigned.
- Maltose C12H22O11 + Maltotetraose → glc-D + Maltopentaose in the cytosol. Amylomaltase (maltotetraose) (EC 2.4.1.25), no gene assigned.
- H2O + Maltotetraose → Maltotriose C18H32O16 + glc-D in the cytosol. Maltodextrin glucosidase (maltotetraose), no gene assigned.
- Maltose C12H22O11 + Maltotriose C18H32O16 → Maltotetraose + glc-D in the cytosol. Amylomaltase (maltotriose) (EC 2.4.1.25), no gene assigned.
- H2O + Maltotriose C18H32O16 → glc-D + Maltose C12H22O11 in the cytosol. Maltodextrin glucosidase (maltotriose) (EC 3.2.1.20), no gene assigned.
- 2-Oxobutanoate + CoA → Propanoyl-CoA + Formate in the cytosol. 2-Oxobutanoate formate lyase (EC 2.3.1, 2.3.1.54), no gene assigned.
- ATP C10H12N5O13P3 + CoA + Phenylacetic acid → Diphosphate + AMP C10H12N5O7P + Phenylacetyl-CoA in the cytosol. Phenylacetate-CoA ligase (EC 6.2.1.30), no gene assigned.
- D-Mannose 1-phosphate ⇌ D-Mannose 6-phosphate in the cytosol. Phosphomannomutase (EC 5.4.2.8), no gene assigned.
- Alpha-D-Ribose 1-phosphate ⇌ Alpha-D-Ribose 5-phosphate in the cytosol. Phosphopentomutase (EC 5.4.2, 5.4.2.2, 5.4.2.7), no gene assigned.
- 2-Deoxy-D-ribose 1-phosphate ⇌ 2-Deoxy-D-ribose 5-phosphate in the cytosol. Phosphopentomutase 2 (deoxyribose) (EC 5.4.2.7), no gene assigned.
- 2-Deoxy-D-ribose 5-phosphate → Acetaldehyde + Glyceraldehyde 3-phosphate in the cytosol. Deoxyribose-phosphate aldolase (EC 4.1.2.4), no gene assigned.
- H+ + NADH + O2 + Phenylpropanoate → Cis-3-(3-carboxyethyl)-3,5-cyclohexadiene-1,2-diol + NAD+ in the cytosol. Phenylpropanoate Dioxygenase (EC 1.14.12.19), no gene assigned.
- Cis-3-(3-carboxyethyl)-3,5-cyclohexadiene-1,2-diol + NAD+ → H+ + 3-(2,3-Dihydroxyphenyl)propanoate + NADH in the cytosol. 2,3-dihydroxyphenylpropionate dehydrogenase (EC 1.3.1.87), no gene assigned.
- ATP C10H12N5O13P3 + rib-D → ADP C10H12N5O10P2 + H+ + Alpha-D-Ribose 5-phosphate in the cytosol. Ribokinase (EC 2.7.1.15), no gene assigned.
- ATP C10H12N5O13P3 + L-Rhamnulose → ADP C10H12N5O10P2 + H+ + L-Rhamnulose 1-phosphate in the cytosol. Rhamnulokinase (EC 2.7.1.5), no gene assigned.
- tartr-L → H2O + Oxaloacetate in the cytosol. L(+)-tartrate dehydratase (EC 4.2.1.32), no gene assigned.
- ATP C10H12N5O13P3 + xylu-D → ADP C10H12N5O10P2 + H+ + xu5p-D in the cytosol. Xylulokinase (EC 2.7.1.17), no gene assigned.